One subsystem of EMBL GEMs Arthrobacter crystallopoietes BAB 32, a genome-scale metabolic model of Arthrobacter crystallopoietes BAB 32: 12 reactions and 19 genes.
The model file names no subsystems; reactions are grouped by the subsystem or pathway that their identifiers have in BiGG, VMH, KEGG or MetaCyc, so a group may be only a fragment of its pathway.

1. Aspartate-semialdehyde dehydrogenase, EC 1.2.1.11
   L-Aspartate 4-semialdehyde + Nicotinamide adenine dinucleotide phosphate + Phosphate <-> 4-Phospho-L-aspartate + H+ + Nicotinamide adenine dinucleotide phosphate - reduced  (cytosol)
   Genes: WP_043846946.1

2. Aspartate kinase, EC 2.7.2.4
   L-Aspartate + ATP <-> 4-Phospho-L-aspartate + ADP  (cytosol)
   Genes: WP_005267082.1

3. L-allo-threonine dehydrogenase, EC 1.1.1.381
   L-Allo-threonine + Nicotinamide adenine dinucleotide phosphate <-> L-2-Amino-3-oxobutanoate + H+ + Nicotinamide adenine dinucleotide phosphate - reduced  (cytosol)
   Genes: WP_043845704.1

4. Dihydrodipicolinate synthase
   L-Aspartate 4-semialdehyde + Pyruvate -> 2,3-Dihydrodipicolinate + H+ + 2 H2O  (cytosol)
   Genes: WP_005266101.1 or WP_005266161.1 or WP_005267939.1 or WP_005269062.1

5. Dihydrodipicolinate reductase (NADPH), EC 1.3.1.26
   2,3-Dihydrodipicolinate + H+ + Nicotinamide adenine dinucleotide phosphate - reduced -> Nicotinamide adenine dinucleotide phosphate + 2,3,4,5-Tetrahydrodipicolinate  (cytosol)
   Genes: WP_005267942.1

6. Tetrahydrodipicolinate succinylase, EC 2.3.1.117
   H2O + Succinyl-CoA + 2,3,4,5-Tetrahydrodipicolinate -> Coenzyme A + N-Succinyl-2-L-amino-6-oxoheptanedioate  (cytosol)
   Genes: WP_005267222.1 or WP_005270471.1 or WP_081608422.1

7. Succinyldiaminopimelate transaminase, EC 2.6.1.17
   2-Oxoglutarate + N-Succinyl-LL-2,6-diaminoheptanedioate <-> L-Glutamate + N-Succinyl-2-L-amino-6-oxoheptanedioate  (cytosol)
   Genes: WP_005268291.1 or WP_005270455.1

8. Homoserine kinase, EC 2.7.1.39
   ATP + L-Homoserine -> ADP + H+ + O-Phospho-L-homoserine  (cytosol)
   Genes: WP_005271219.1

9. Threonine synthase, EC 4.2.3.1
   H2O + O-Phospho-L-homoserine -> Phosphate + L-Threonine  (cytosol)
   Genes: WP_005271209.1

10. Succinyl-diaminopimelate desuccinylase, EC 3.5.1.18
   H2O + N-Succinyl-LL-2,6-diaminoheptanedioate -> LL-2,6-Diaminoheptanedioate + Succinate  (cytosol)
   Genes: WP_005268625.1 or WP_052510795.1

11. Diaminopimelate epimerase, EC 5.1.1.7
   LL-2,6-Diaminoheptanedioate <-> Meso-2,6-Diaminoheptanedioate  (cytosol)
   Genes: WP_005267927.1

12. Diaminopimelate decarboxylase, EC 4.1.1.20
   Meso-2,6-Diaminoheptanedioate + H+ -> CO2 + L-Lysine  (cytosol)
   Genes: WP_005271199.1

Genes: WP_043846946.1, WP_005267082.1, WP_043845704.1, WP_005271199.1, WP_005267927.1, WP_005267942.1, WP_005266101.1, WP_005266161.1, WP_005267939.1, WP_005269062.1, WP_005271219.1, WP_005268625.1, WP_052510795.1, WP_005268291.1, WP_005270455.1, WP_005267222.1, WP_005270471.1, WP_081608422.1, WP_005271209.1

Subsystem: Threonine and Lysine Metabolism